Latilactobacillus_curvatus_ELA204092_testmultiplegenomes (TheMEMOLab/SalmonMicrobialGenomeAtlas_SMGA): Glycolysis / Gluconeogenesis
Organism: Latilactobacillus curvatus
16 reactions and 25 genes.
The model file names no subsystems; reactions are grouped by the subsystem or pathway that their identifiers have in BiGG, VMH, KEGG or MetaCyc, so a group may be only a fragment of its pathway.

reaction | equation | compartment | EC | gene rule | PMID
2 phospho D glycerate hydro lyase phosphoenolpyruvate forming | D-Glycerate 2-phosphate <=> H2O + Phosphoenolpyruvate | cytosol | 4.2.1.11 | Latilactobacillus_curvatus_ELA204092__testmultiplegenomes.RAST.CDS.681 | -
ATP pyruvate 2 O phosphotransferase | ADP + H+ + Phosphoenolpyruvate => ATP + Pyruvate | cytosol | 2.7.1.40 | Latilactobacillus_curvatus_ELA204092__testmultiplegenomes.RAST.CDS.296 | -
pyruvate thiamin diphosphate acetaldehydetransferase decarboxylating | H+ + Pyruvate + Thiamine diphosphate => Hydroxy ethyl Thiamin diphosphate + CO2 | cytosol | 1.2.4.1, 2.2.1.6, 4.1.1.1 | Latilactobacillus_curvatus_ELA204092__testmultiplegenomes.RAST.CDS.250 or (Latilactobacillus_curvatus_ELA204092__testmultiplegenomes.RAST.CDS.835 and Latilactobacillus_curvatus_ELA204092__testmultiplegenomes.RAST.CDS.836) | -
R03270 | Hydroxy ethyl Thiamin diphosphate + Lipoamide => Thiamine diphosphate + S-Acetyldihydrolipoamide | cytosol | 1.2.4.1 | Latilactobacillus_curvatus_ELA204092__testmultiplegenomes.RAST.CDS.836 and Latilactobacillus_curvatus_ELA204092__testmultiplegenomes.RAST.CDS.835 | -
acetyl CoA enzyme N6 dihydrolipoyllysine S acetyltransferase | CoA + S-Acetyldihydrolipoamide => Acetyl-CoA + Dihydrolipoamide | cytosol | 2.3.1.12 | Latilactobacillus_curvatus_ELA204092__testmultiplegenomes.RAST.CDS.834 | -
S Lactate NAD plus oxidoreductase | NAD+ + L-Lactate <=> H+ + Pyruvate + NADH | cytosol | 1.1.1.27 | Latilactobacillus_curvatus_ELA204092__testmultiplegenomes.RAST.CDS.1407 | -
ethanol NAD plus oxidoreductase | NAD+ + Ethanol <=> H+ + NADH + Acetaldehyde | cytosol | 1.1.1.1, 1.1.1.71 | Latilactobacillus_curvatus_ELA204092__testmultiplegenomes.RAST.CDS.191 or Latilactobacillus_curvatus_ELA204092__testmultiplegenomes.RAST.CDS.337 or Latilactobacillus_curvatus_ELA204092__testmultiplegenomes.RAST.CDS.460 | -
alpha D Glucose 1 phosphate 1 6 phosphomutase | D-Glucose 6-phosphate => D-Glucose 1-phosphate | cytosol | 5.4.2.2, 5.4.2.5 | unknown gene | -
D glyceraldehyde 3 phosphate aldose ketose isomerase | Glyceraldehyde 3-phosphate <=> Dihydroxyacetone phosphate | cytosol | 5.3.1.1 | Latilactobacillus_curvatus_ELA204092__testmultiplegenomes.RAST.CDS.680 | -
D glyceraldehyde 3 phosphate NAD plus oxidoreductase phosphorylating | Phosphate + NAD+ + Glyceraldehyde 3-phosphate <=> H+ + NADH + 3-Phospho-D-glyceroyl phosphate | cytosol | 1.2.1.12, 1.2.1.59 | Latilactobacillus_curvatus_ELA204092__testmultiplegenomes.RAST.CDS.678 | -
ATP 3 phospho D glycerate 1 phosphotransferase | ATP + 3-Phospho-D-glycerate <=> ADP + 3-Phospho-D-glyceroyl phosphate | cytosol | 2.7.2.3 | Latilactobacillus_curvatus_ELA204092__testmultiplegenomes.RAST.CDS.679 | -
2 Phospho D glycerate 2 3 phosphomutase | D-Glycerate 2-phosphate <=> 3-Phospho-D-glycerate | cytosol | 5.4.2.1, 5.4.2.11, 5.4.2.12 | Latilactobacillus_curvatus_ELA204092__testmultiplegenomes.RAST.CDS.1134 or Latilactobacillus_curvatus_ELA204092__testmultiplegenomes.RAST.CDS.1806 | -
D glucose 1 epimerase | D-Glucose <=> glc_bD | cytosol | 5.1.3.3 | Latilactobacillus_curvatus_ELA204092__testmultiplegenomes.RAST.CDS.1875 | -
Arbutin 6 phosphate glucohydrolase | H2O + Arbutin 6-phosphate => Beta D glucose 6 phosphate + Hydroquinone | cytosol | 3.2.1.86 | Latilactobacillus_curvatus_ELA204092__testmultiplegenomes.RAST.CDS.1687 or Latilactobacillus_curvatus_ELA204092__testmultiplegenomes.RAST.CDS.1686 or Latilactobacillus_curvatus_ELA204092__testmultiplegenomes.RAST.CDS.1694 or Latilactobacillus_curvatus_ELA204092__testmultiplegenomes.RAST.CDS.1285 or Latilactobacillus_curvatus_ELA204092__testmultiplegenomes.RAST.CDS.1693 or Latilactobacillus_curvatus_ELA204092__testmultiplegenomes.RAST.CDS.1688 or Latilactobacillus_curvatus_ELA204092__testmultiplegenomes.RAST.CDS.784 or Latilactobacillus_curvatus_ELA204092__testmultiplegenomes.RAST.CDS.1769 | -
beta D Glucose 6 phosphate ketol isomerase | Beta D glucose 6 phosphate <=> D-Fructose 6-phosphate | cytosol | 5.3.1.9 | Latilactobacillus_curvatus_ELA204092__testmultiplegenomes.RAST.CDS.1383 | -
Salicin 6 phosphate glucohydrolase | H2O + salc6p => Beta D glucose 6 phosphate + 2 Hydroxymethyl phenol | cytosol | 3.2.1.86 | Latilactobacillus_curvatus_ELA204092__testmultiplegenomes.RAST.CDS.1769 or Latilactobacillus_curvatus_ELA204092__testmultiplegenomes.RAST.CDS.784 or Latilactobacillus_curvatus_ELA204092__testmultiplegenomes.RAST.CDS.1688 or Latilactobacillus_curvatus_ELA204092__testmultiplegenomes.RAST.CDS.1693 or Latilactobacillus_curvatus_ELA204092__testmultiplegenomes.RAST.CDS.1285 or Latilactobacillus_curvatus_ELA204092__testmultiplegenomes.RAST.CDS.1694 or Latilactobacillus_curvatus_ELA204092__testmultiplegenomes.RAST.CDS.1686 or Latilactobacillus_curvatus_ELA204092__testmultiplegenomes.RAST.CDS.1687 | -